One subsystem of AGORA 1.03 Porphyromonas asaccharolytica DSM 20707, a genome-scale metabolic model of Porphyromonas asaccharolytica DSM 20707: 4 reactions and 2 genes.

- Dimethylallyl diphosphate + Isopentenyl diphosphate → Geranyl diphosphate + Diphosphate in the cytosol. Dimethylallyltranstransferase (EC 2.5.1.1), encoded by g.3543.peg.706 and g.3543.peg.706 and g.3543.peg.706 and unknown gene.
- Geranyl diphosphate + Isopentenyl diphosphate → Farnesyl diphosphate + Diphosphate in the cytosol. Geranyltranstransferase (EC 2.5.1.10), encoded by (g.3543.peg.706 and unknown gene and g.3543.peg.706 and g.3543.peg.706) or g.3543.peg.706.
- Farnesyl diphosphate + Isopentenyl diphosphate → 2-trans,6-trans,10-trans-geranylgeranyl diphosphate(3-) + Diphosphate in the cytosol. Farnesyltranstransferase (EC 2.5.1.29), encoded by g.3543.peg.706.
- Farnesyl diphosphate + Isopentenyl diphosphate → Diphosphate + trans,trans,cis-Geranylgeranyl diphosphate in the cytosol. Farnesyltranstransferase (Trans, Trans, Cis-Geranylgeranyl Diphosphate-Generating) (EC 2.5.1.-), encoded by g.3543.peg.791.

Genes: g.3543.peg.706, g.3543.peg.791

Subsystem: Cholesterol metabolism